A KEGG organism pathway
Organism: Streptomyces chromofuscus (Prokaryotes > Bacteria > Actinomycetota > Streptomyces)
Genes are placed on KEGG's reference pathway by orthology. The organism may not use every step.
Only part of this genome's gene assignments is listed here. (part 1 of 2)

Reaction sequence 1:
Step 1: Cob(II)yrinate a,c diamide => Adenosyl cobyrinate a,c diamide. 2 ATP + 2 Cob(II)yrinate a,c diamide + [Reduced NADPH---hemoprotein reductase] <=> 2 Triphosphate + 2 Adenosyl cobyrinate a,c diamide + [Oxidized NADPH---hemoprotein reductase] (R12184, EC 2.5.1.17). Catalysed by cob(I)alamin adenosyltransferase: IPT68_25515; cob(I)alamin adenosyltransferase: cobO (IPT68_08535).
Step 2: Adenosyl cobyrinate a,c diamide => Adenosyl cobyrinate hexaamide. Adenosyl cobyrinate a,c diamide + 4 L-Glutamine + 4 ATP + 4 H2O <=> Adenosyl cobyrinate hexaamide + 4 L-Glutamate + 4 Orthophosphate + 4 ADP (R05225, EC 6.3.5.10). Catalysed by adenosylcobyric acid synthase: IPT68_08520.
Step 3: Adenosyl cobyrinate hexaamide => Adenosyl cobinamide. ATP + Adenosyl cobyrinate hexaamide + (R)-1-Aminopropan-2-ol <=> ADP + Orthophosphate + Adenosyl cobinamide (R07302, EC 6.3.1.10). Catalysed by adenosylcobinamide-phosphate synthase: IPT68_08515.
Step 4: Adenosyl cobinamide => Adenosyl cobinamide phosphate. Adenosyl cobinamide + ATP <=> Adenosyl cobinamide phosphate + ADP (R05221, EC 2.7.1.156). Catalysed by adenosylcobinamide kinase / adenosylcobinamide-phosphate guanylyltransferase: IPT68_10215. Alternatively: Adenosyl cobinamide + GTP <=> Adenosyl cobinamide phosphate + GDP (R06558, EC 2.7.1.156). Catalysed by adenosylcobinamide kinase / adenosylcobinamide-phosphate guanylyltransferase: IPT68_10215.
* Alternative to steps 3-4: Adenosyl cobyrinate hexaamide => Adenosyl cobinamide phosphate. Adenosyl cobyrinate hexaamide + D-1-Aminopropan-2-ol O-phosphate + ATP <=> Adenosyl cobinamide phosphate + ADP + Orthophosphate (R06529, EC 6.3.1.10). Catalysed by adenosylcobinamide-phosphate synthase: IPT68_08515.
Step 5: Adenosyl cobinamide phosphate => Adenosine-GDP-cobinamide. Adenosyl cobinamide phosphate + GTP <=> Adenosine-GDP-cobinamide + Diphosphate (R05222, EC 2.7.7.62). Catalysed by adenosylcobinamide kinase / adenosylcobinamide-phosphate guanylyltransferase: IPT68_10215.
Step 6: New starting compound: Dimethylbenzimidazole => N1-(5-Phospho-alpha-D-ribosyl)-5,6-dimethylbenzimidazole. Nicotinate D-ribonucleotide + Dimethylbenzimidazole <=> Nicotinate + N1-(5-Phospho-alpha-D-ribosyl)-5,6-dimethylbenzimidazole + H+ (R04148, EC 2.4.2.21). Catalysed by nicotinate-nucleotide--dimethylbenzimidazole phosphoribosyltransferase: cobT (IPT68_06830), cobT (IPT68_10225).
Step 7: N1-(5-Phospho-alpha-D-ribosyl)-5,6-dimethylbenzimidazole => alpha-Ribazole. N1-(5-Phospho-alpha-D-ribosyl)-5,6-dimethylbenzimidazole + H2O <=> alpha-Ribazole + Orthophosphate (R04594, EC 3.1.3.73). Catalysed by ribonuclease H / adenosylcobalamin/alpha-ribazole phosphatase: IPT68_11025.
Step 8: Adenosine-GDP-cobinamide + alpha-Ribazole => Cobamide coenzyme. Cobamide coenzyme + GMP <=> Adenosine-GDP-cobinamide + alpha-Ribazole (R05223, EC 2.7.8.26). Catalysed by adenosylcobinamide-GDP ribazoletransferase: IPT68_10235.

Reaction sequence 2:
Step 1: L-Glutamyl-tRNA(Glu) => (S)-4-Amino-5-oxopentanoate. L-Glutamyl-tRNA(Glu) + NADPH + H+ <=> (S)-4-Amino-5-oxopentanoate + tRNA(Glu) + NADP+ (R04109, EC 1.2.1.70). Catalysed by glutamyl-tRNA reductase: IPT68_20650.
Step 2: (S)-4-Amino-5-oxopentanoate => 5-Aminolevulinate. 5-Aminolevulinate <=> (S)-4-Amino-5-oxopentanoate (R02272, EC 5.4.3.8). Catalysed by glutamate-1-semialdehyde 2,1-aminomutase: hemL (IPT68_20800).
Step 3: 5-Aminolevulinate => Porphobilinogen. 2 5-Aminolevulinate <=> Porphobilinogen + 2 H2O (R00036, EC 4.2.1.24). Catalysed by porphobilinogen synthase: hemB (IPT68_20665).
Step 4: Porphobilinogen => Hydroxymethylbilane. 4 Porphobilinogen + H2O <=> Hydroxymethylbilane + 4 Ammonia (R00084, EC 2.5.1.61). Catalysed by hydroxymethylbilane synthase: hemC (IPT68_02760), hemC (IPT68_20655).
Step 5: Hydroxymethylbilane => Uroporphyrinogen III. Hydroxymethylbilane <=> Uroporphyrinogen III + H2O (R03165, EC 4.2.1.75). Catalysed by uroporphyrinogen-III synthase: IPT68_14345; uroporphyrinogen III methyltransferase / synthase: IPT68_20660.
Step 6: Uroporphyrinogen III => Coproporphyrinogen III. Uroporphyrinogen III <=> Coproporphyrinogen III + 4 CO2 (R03197, EC 4.1.1.37). Catalysed by uroporphyrinogen decarboxylase: hemE (IPT68_28305).
Step 7: Coproporphyrinogen III => Coproporphyrin III. Coproporphyrinogen III + 3 Oxygen <=> Coproporphyrin III + 3 Hydrogen peroxide (R04178, EC 1.3.3.15). Catalysed by protoporphyrinogen/coproporphyrinogen III oxidase: hemG (IPT68_28330).
Step 8: Coproporphyrin III => Fe-coproporphyrin III. Fe-coproporphyrin III + 2 H+ <=> Coproporphyrin III + Fe2+ (R11329, EC 4.99.1.9). Catalysed by protoporphyrin/coproporphyrin ferrochelatase: IPT68_27750.
Step 9: Fe-coproporphyrin III => Heme. Fe-coproporphyrin III + 2 Hydrogen peroxide <=> Heme + 2 CO2 + 4 H2O (R11522, EC 1.3.98.5). Catalysed by hydrogen peroxide-dependent heme synthase: IPT68_28335.

Reaction sequence 3:
Step 1: L-Glutamyl-tRNA(Glu) => (S)-4-Amino-5-oxopentanoate. Reaction R04109 (IPT68_20650), as in step 1 of reaction sequence 2.
Step 2: (S)-4-Amino-5-oxopentanoate => 5-Aminolevulinate. Reaction R02272 (hemL), as in step 2 of reaction sequence 2.
Step 3: 5-Aminolevulinate => Porphobilinogen. Reaction R00036 (hemB), as in step 3 of reaction sequence 2.
Step 4: Porphobilinogen => Hydroxymethylbilane. Reaction R00084 (hemC), as in step 4 of reaction sequence 2.
Step 5: Hydroxymethylbilane => Uroporphyrinogen III. Reaction R03165 (IPT68_14345, IPT68_20660), as in step 5 of reaction sequence 2.
Step 6: Uroporphyrinogen III => Precorrin 2. 2 S-Adenosyl-L-methionine + Uroporphyrinogen III <=> 2 S-Adenosyl-L-homocysteine + Precorrin 2 (R03194, EC 2.1.1.107). Catalysed by uroporphyrin-III C-methyltransferase / precorrin-2 dehydrogenase / sirohydrochlorin ferrochelatase: cobA (IPT68_06825); uroporphyrinogen III methyltransferase / synthase: IPT68_20660.
Step 7: Precorrin 2 => Sirohydrochlorin. Precorrin 2 + NAD+ <=> Sirohydrochlorin + NADH + H+ (R03947, EC 1.3.1.76). Catalysed by uroporphyrin-III C-methyltransferase / precorrin-2 dehydrogenase / sirohydrochlorin ferrochelatase: cobA.
Step 8: Sirohydrochlorin => Siroheme. Siroheme + 2 H+ <=> Fe2+ + Sirohydrochlorin (R02864, EC 4.99.1.4). Catalysed by uroporphyrin-III C-methyltransferase / precorrin-2 dehydrogenase / sirohydrochlorin ferrochelatase: cobA.

Reaction sequence 4:
Step 1: Chorismate => 3-[(1-Carboxyvinyl)oxy]benzoate. Chorismate <=> 3-[(1-Carboxyvinyl)oxy]benzoate + H2O (R10666, EC 4.2.1.151). Catalysed by chorismate dehydratase: IPT68_20940.
Step 2: 3-[(1-Carboxyvinyl)oxy]benzoate => 6-Amino-6-deoxyfutalosine. S-Adenosyl-L-methionine + 3-[(1-Carboxyvinyl)oxy]benzoate + H2O <=> 6-Amino-6-deoxyfutalosine + L-Methionine + HCO3- (R10667, EC 2.5.1.120). Catalysed by aminodeoxyfutalosine synthase: mqnE (IPT68_20890).
Step 3: 6-Amino-6-deoxyfutalosine => Futalosine. 6-Amino-6-deoxyfutalosine + H2O <=> Futalosine + Ammonia (R10695, EC 3.5.4.40). Catalysed by aminodeoxyfutalosine deaminase: IPT68_26840.
Step 4: Futalosine => Dehypoxanthine futalosine. Futalosine + H2O <=> Dehypoxanthine futalosine + Hypoxanthine (R08587, EC 3.2.2.26). Catalysed by futalosine hydrolase: IPT68_16375.
Step 5: Dehypoxanthine futalosine => Cyclic dehypoxanthine futalosine. Dehypoxanthine futalosine + S-Adenosyl-L-methionine <=> Cyclic dehypoxanthine futalosine + 5'-Deoxyadenosine + L-Methionine (R08588, EC 1.21.98.1). Catalysed by cyclic dehypoxanthinyl futalosine synthase: mqnC (IPT68_20955).
Step 6: Cyclic dehypoxanthine futalosine => 1,4-Dihydroxy-6-naphthoate. Cyclic dehypoxanthine futalosine <=> 1,4-Dihydroxy-6-naphthoate + Glycerone (R08589, EC 4.1.99.29). Catalysed by 5,8-dihydroxy-2-naphthoate synthase: IPT68_16380.

Reaction sequence 5:
Step 1: UMP <=> UDP. ATP + UMP <=> ADP + UDP (R00158, EC 2.7.4.22). Catalysed by uridylate kinase: IPT68_26735.
Step 2: UDP <=> UTP. ATP + UDP <=> ADP + UTP (R00156, EC 2.7.4.6). Catalysed by nucleoside-diphosphate kinase: ndk (IPT68_12665).
Step 3: UTP => CTP. ATP + UTP + Ammonia <=> ADP + Orthophosphate + CTP (R00571, EC 6.3.4.2). Catalysed by CTP synthase: IPT68_08050. Alternatively: ATP + UTP + L-Glutamine + H2O <=> ADP + Orthophosphate + CTP + L-Glutamate (R00573, EC 6.3.4.2). Catalysed by CTP synthase: IPT68_08050.
Step 4: CTP <=> CDP. ATP + CDP <=> ADP + CTP (R00570, EC 2.7.4.6). Catalysed by nucleoside-diphosphate kinase: ndk.

Reaction sequence 6:
Step 1: L-Aspartate => Iminoaspartate. L-Aspartate + Oxygen <=> Iminoaspartate + Hydrogen peroxide (R00481, EC 1.4.3.16). Catalysed by L-aspartate oxidase: IPT68_20375.
Step 2: Iminoaspartate => Quinolinate. Quinolinate + 2 H2O + Orthophosphate <=> Iminoaspartate + Glycerone phosphate (R04292, EC 2.5.1.72). Catalysed by quinolinate synthase: nadA (IPT68_10165).
Step 3: Quinolinate => Nicotinate D-ribonucleotide. Nicotinate D-ribonucleotide + Diphosphate + CO2 <=> Quinolinate + 5-Phospho-alpha-D-ribose 1-diphosphate (R03348, EC 2.4.2.19). Catalysed by nicotinate-nucleotide pyrophosphorylase (carboxylating): IPT68_20380.
Step 4: Nicotinate D-ribonucleotide => Deamino-NAD+. ATP + Nicotinate D-ribonucleotide <=> Diphosphate + Deamino-NAD+ (R03005, EC 2.7.7.18). Catalysed by nicotinate-nucleotide adenylyltransferase: IPT68_12385.
Step 5: Deamino-NAD+ => NAD+. ATP + Deamino-NAD+ + L-Glutamine + H2O <=> AMP + Diphosphate + NAD+ + L-Glutamate (R00257, EC 6.3.5.1). Catalysed by NAD+ synthase (glutamine-hydrolysing): IPT68_10645.

Reaction sequence 7:
Step 1: L-Valine <=> 3-Methyl-2-oxobutanoic acid. L-Valine + 2-Oxoglutarate <=> 3-Methyl-2-oxobutanoic acid + L-Glutamate (R01214, EC 2.6.1.42). Catalysed by branched-chain amino acid aminotransferase: IPT68_06765, IPT68_26195.
Step 2: 3-Methyl-2-oxobutanoic acid => 2-Dehydropantoate. 5,10-Methylenetetrahydrofolate + 3-Methyl-2-oxobutanoic acid + H2O <=> Tetrahydrofolate + 2-Dehydropantoate (R01226, EC 2.1.2.11). Catalysed by 3-methyl-2-oxobutanoate hydroxymethyltransferase: panB (IPT68_10665).
Step 3: 2-Dehydropantoate => (R)-Pantoate. (R)-Pantoate + NADP+ <=> 2-Dehydropantoate + NADPH + H+ (R02472, EC 1.1.1.169). Catalysed by 2-dehydropantoate 2-reductase: IPT68_11250, IPT68_30745.
Step 4: New starting compound: L-Aspartate => beta-Alanine. L-Aspartate <=> beta-Alanine + CO2 (R00489, EC 4.1.1.11). Catalysed by aspartate 1-decarboxylase: IPT68_32400.
Step 5: (R)-Pantoate + beta-Alanine => Pantothenate. ATP + (R)-Pantoate + beta-Alanine <=> AMP + Diphosphate + Pantothenate (R02473, EC 6.3.2.1). Catalysed by pantoate--beta-alanine ligase: IPT68_20370.

Reaction sequence 8:
Step 1: Pantothenate => D-4'-Phosphopantothenate. ATP + Pantothenate <=> ADP + D-4'-Phosphopantothenate (R03018, EC 2.7.1.33). Catalysed by type I pantothenate kinase: IPT68_21650; type III pantothenate kinase: IPT68_20385.
Step 2: D-4'-Phosphopantothenate => (R)-4'-Phosphopantothenoyl-L-cysteine. CTP + D-4'-Phosphopantothenate + L-Cysteine <=> CMP + Diphosphate + (R)-4'-Phosphopantothenoyl-L-cysteine (R04231, EC 6.3.2.5). Catalysed by phosphopantothenoylcysteine decarboxylase / phosphopantothenate---cysteine ligase: coaBC (IPT68_06420).
Step 3: (R)-4'-Phosphopantothenoyl-L-cysteine => Pantetheine 4'-phosphate. (R)-4'-Phosphopantothenoyl-L-cysteine <=> Pantetheine 4'-phosphate + CO2 (R03269, EC 4.1.1.36). Catalysed by phosphopantothenoylcysteine decarboxylase / phosphopantothenate---cysteine ligase: coaBC.
Step 4: Pantetheine 4'-phosphate => Dephospho-CoA. ATP + Pantetheine 4'-phosphate <=> Diphosphate + Dephospho-CoA (R03035, EC 2.7.7.3). Catalysed by pantetheine-phosphate adenylyltransferase: coaD (IPT68_26490).
Step 5: Dephospho-CoA => CoA. ATP + Dephospho-CoA <=> ADP + CoA (R00130, EC 2.7.1.24). Catalysed by dephospho-CoA kinase: IPT68_09305.

Reaction sequence 9:
Step 1: Pimeloyl-[acyl-carrier protein] => 8-Amino-7-oxononanoate. Pimeloyl-[acyl-carrier protein] + L-Alanine <=> 8-Amino-7-oxononanoate + Acyl-carrier protein + CO2 (R10124, EC 2.3.1.47). Catalysed by 8-amino-7-oxononanoate synthase: IPT68_05385.
Step 2: New starting compound: Pimeloyl-CoA => 8-Amino-7-oxononanoate. Pimeloyl-CoA + L-Alanine <=> 8-Amino-7-oxononanoate + CoA + CO2 (R03210, EC 2.3.1.47). Catalysed by 8-amino-7-oxononanoate synthase: IPT68_05385.
Step 3: 8-Amino-7-oxononanoate => 7,8-Diaminononanoate. S-Adenosyl-L-methionine + 8-Amino-7-oxononanoate <=> S-Adenosyl-4-methylthio-2-oxobutanoate + 7,8-Diaminononanoate (R03231, EC 2.6.1.62). Catalysed by adenosylmethionine---8-amino-7-oxononanoate aminotransferase: IPT68_05395.
Step 4: 7,8-Diaminononanoate => Dethiobiotin. ATP + 7,8-Diaminononanoate + CO2 <=> ADP + Orthophosphate + Dethiobiotin (R03182, EC 6.3.3.3). Catalysed by dethiobiotin synthetase: bioD (IPT68_05400).
Step 5: Dethiobiotin => Biotin. Dethiobiotin + Sulfur donor + 2 S-Adenosyl-L-methionine + 2 e- + 2 H+ <=> Biotin + 2 L-Methionine + 2 5'-Deoxyadenosine (R01078, EC 2.8.1.6). Catalysed by biotin synthase: bioB (IPT68_05390).

Reaction sequence 10:
Step 1: IMP => N6-(1,2-Dicarboxyethyl)-AMP. GTP + IMP + L-Aspartate <=> GDP + Orthophosphate + N6-(1,2-Dicarboxyethyl)-AMP (R01135, EC 6.3.4.4). Catalysed by adenylosuccinate synthase: IPT68_19605.
Step 2: N6-(1,2-Dicarboxyethyl)-AMP => AMP. N6-(1,2-Dicarboxyethyl)-AMP <=> Fumarate + AMP (R01083, EC 4.3.2.2). Catalysed by adenylosuccinate lyase: IPT68_05445.
Step 3: AMP => ADP. ATP + AMP <=> 2 ADP (R00127, EC 2.7.4.3). Catalysed by adenylate kinase: IPT68_21575.
Step 4: ADP => ATP. ATP + NDP <=> ADP + Nucleoside triphosphate (R00331, EC 2.7.4.6). Catalysed by nucleoside-diphosphate kinase: ndk.

Reaction sequence 11:
Step 1: Octanoyl-[acp] => [Lipoyl-carrier protein E2]-N6-octanoyl-L-lysine. Octanoyl-[acp] + Lipoyl-carrier protein E2 <=> [Lipoyl-carrier protein E2]-N6-octanoyl-L-lysine + Acyl-carrier protein (R12427, EC 2.3.1.181). Catalysed by lipoyl(octanoyl) transferase: lipB (IPT68_10340).
Step 2: [Lipoyl-carrier protein E2]-N6-octanoyl-L-lysine => Enzyme N6-(dihydrolipoyl)lysine. [Lipoyl-carrier protein E2]-N6-octanoyl-L-lysine + [Fe-S] cluster scaffold protein carrying a [4Fe-4S]2+ cluster + 2 S-Adenosyl-L-methionine + 2 Reduced [2Fe-2S] ferredoxin + 8 H+ <=> Enzyme N6-(dihydrolipoyl)lysine + [Fe-S] cluster scaffold protein + 2 Hydrogen sulfide + 4 Fe2+ + 2 L-Methionine + 2 5'-Deoxyadenosine + 2 Oxidized [2Fe-2S] ferredoxin (R12423, EC 2.8.1.8). Catalysed by lipoyl synthase: lipA (IPT68_10345).
Step 3: From the substrate of step 1: Octanoyl-[acp] => [Glycine cleavage system H]-N6-octanoyl-L-lysine. Octanoyl-[acp] + Glycine cleavage system H <=> [Glycine cleavage system H]-N6-octanoyl-L-lysine + Acyl-carrier protein (R12428, EC 2.3.1.181). Catalysed by lipoyl(octanoyl) transferase: lipB.
Step 4: [Glycine cleavage system H]-N6-octanoyl-L-lysine => Dihydrolipoylprotein. [Glycine cleavage system H]-N6-octanoyl-L-lysine + [Fe-S] cluster scaffold protein carrying a [4Fe-4S]2+ cluster + 2 S-Adenosyl-L-methionine + 2 Reduced [2Fe-2S] ferredoxin + 8 H+ <=> Dihydrolipoylprotein + [Fe-S] cluster scaffold protein + 2 Hydrogen sulfide + 4 Fe2+ + 2 L-Methionine + 2 5'-Deoxyadenosine + 2 Oxidized [2Fe-2S] ferredoxin (R12424, EC 2.8.1.8). Catalysed by lipoyl synthase: lipA.

Reaction sequence 12 (genes listed for only part of it):
Step 1: Uroporphyrinogen III => Precorrin 2. Reaction R03194 (cobA, IPT68_20660), as in step 6 of reaction sequence 3.
Step 2: Precorrin 2 => Sirohydrochlorin. Reaction R03947 (cobA), as in step 7 of reaction sequence 3.
Step 3: Sirohydrochlorin => Cobalt-sirohydrochlorin. Sirohydrochlorin + Cobalt ion <=> Cobalt-sirohydrochlorin + 2 H+ (R05807, EC 4.99.1.3). Catalysed by sirohydrochlorin cobaltochelatase: IPT68_08575.
Step 4: Cobalt-sirohydrochlorin => Cobalt-factor III. Cobalt-sirohydrochlorin + S-Adenosyl-L-methionine <=> Cobalt-factor III + S-Adenosyl-L-homocysteine (R05808, EC 2.1.1.151). Catalysed by precorrin-2/cobalt-factor-2 C20-methyltransferase: cobI (IPT68_08545).
Step 5: Cobalt-factor III => Cobalt-precorrin 4. S-Adenosyl-L-methionine + Cobalt-factor III + Reduced acceptor <=> S-Adenosyl-L-homocysteine + Cobalt-precorrin 4 + Acceptor (R11580, EC 2.1.1.272). Catalysed by cobalt-precorrin 5A hydrolase / cobalt-factor III methyltransferase / precorrin-3B C17-methyltransferase: cobJ (IPT68_08565).
Step 6: Cobalt-precorrin 4 => Cobalt-precorrin 5A. Cobalt-precorrin 4 + S-Adenosyl-L-methionine <=> Cobalt-precorrin 5A + S-Adenosyl-L-homocysteine (R05810, EC 2.1.1.271). Catalysed by precorrin-4/cobalt-precorrin-4 C11-methyltransferase: cobM (IPT68_08555).
Step 7: Cobalt-precorrin 5A => Cobalt-precorrin 5B. Cobalt-precorrin 5A + H2O <=> Cobalt-precorrin 5B + Acetaldehyde (R07772, EC 3.7.1.12). Catalysed by cobalt-precorrin 5A hydrolase / cobalt-factor III methyltransferase / precorrin-3B C17-methyltransferase: cobJ.
Step 8: Cobalt-precorrin 5B => Cobalt-precorrin 6. Reaction R07773.
Step 9: Cobalt-precorrin 6 => Cobalt-dihydro-precorrin 6. Cobalt-precorrin 6 + NADH + H+ <=> Cobalt-dihydro-precorrin 6 + NAD+ (R05812, EC 1.3.1.106). Catalysed by precorrin-6A/cobalt-precorrin-6A reductase: IPT68_32010.
Step 10: Cobalt-dihydro-precorrin 6 => Cobalt-precorrin 7. Cobalt-dihydro-precorrin 6 + S-Adenosyl-L-methionine <=> Cobalt-precorrin 7 + S-Adenosyl-L-homocysteine + CO2 (R07774, EC 2.1.1.196). Catalysed by precorrin-6B C5,15-methyltransferase / cobalt-precorrin-6B C5,C15-methyltransferase: cbiE (IPT68_06835), cbiE (IPT68_08560).
Step 11: Cobalt-precorrin 7 => Cobalt-precorrin 8. Cobalt-precorrin 7 + S-Adenosyl-L-methionine <=> Cobalt-precorrin 8 + S-Adenosyl-L-homocysteine (R07775, EC 2.1.1.289). Catalysed by precorrin-6B C5,15-methyltransferase / cobalt-precorrin-6B C5,C15-methyltransferase: cbiE.
Step 12: Cobalt-precorrin 8 <=> Cobyrinate (R05814, EC 5.4.99.60). Catalysed by precorrin-8X/cobalt-precorrin-8 methylmutase: IPT68_08570.
Step 13: Cobyrinate => Cob(II)yrinate a,c diamide. Cobyrinate + 2 L-Glutamine + 2 ATP + 2 H2O <=> Cob(II)yrinate a,c diamide + 2 L-Glutamate + 2 ADP + 2 Orthophosphate (R05815, EC 6.3.5.11). Catalysed by cobyrinic acid a,c-diamide synthase: IPT68_08540.

Reaction sequence 13 (genes listed for only part of it):
Step 1: Uroporphyrinogen III => Precorrin 2. Reaction R03194 (cobA, IPT68_20660), as in step 6 of reaction sequence 3.
Step 2: Precorrin 2 => Precorrin 3A. S-Adenosyl-L-methionine + Precorrin 2 <=> S-Adenosyl-L-homocysteine + Precorrin 3A + H+ (R03948, EC 2.1.1.130). Catalysed by precorrin-2/cobalt-factor-2 C20-methyltransferase: cobI.
Step 3: Precorrin 3A => Precorrin 3B. Reaction R05217.
Step 4: Precorrin 3B => Precorrin 4. S-Adenosyl-L-methionine + Precorrin 3B <=> S-Adenosyl-L-homocysteine + Precorrin 4 (R05180, EC 2.1.1.131). Catalysed by cobalt-precorrin 5A hydrolase / cobalt-factor III methyltransferase / precorrin-3B C17-methyltransferase: cobJ.
Step 5: Precorrin 4 => Precorrin 5. S-Adenosyl-L-methionine + Precorrin 4 <=> S-Adenosyl-L-homocysteine + Precorrin 5 (R05181, EC 2.1.1.133). Catalysed by precorrin-4/cobalt-precorrin-4 C11-methyltransferase: cobM.
Step 6: Precorrin 5 => Precorrin 6X. Precorrin 6X + Acetate + S-Adenosyl-L-homocysteine <=> Precorrin 5 + S-Adenosyl-L-methionine + H2O (R05219, EC 2.1.1.152). Catalysed by precorrin-6A synthase: cobF (IPT68_32020).
Step 7: Precorrin 6X => Precorrin 6Y. Precorrin 6Y + NADP+ <=> Precorrin 6X + NADPH + H+ (R05150, EC 1.3.1.54). Catalysed by precorrin-6A/cobalt-precorrin-6A reductase: IPT68_32010.
Step 8: Precorrin 6Y => Precorrin 8X. 2 S-Adenosyl-L-methionine + Precorrin 6Y <=> 2 S-Adenosyl-L-homocysteine + Precorrin 8X + CO2 (R05149, EC 2.1.1.132). Catalysed by precorrin-6B C5,15-methyltransferase / cobalt-precorrin-6B C5,C15-methyltransferase: cbiE.
Step 9: Precorrin 8X <=> Hydrogenobyrinate (R05177, EC 5.4.99.61). Catalysed by precorrin-8X/cobalt-precorrin-8 methylmutase: IPT68_08570.
Step 10: Hydrogenobyrinate => Hydrogenobyrinate a,c diamide. Hydrogenobyrinate + 2 L-Glutamine + 2 ATP + 2 H2O <=> Hydrogenobyrinate a,c diamide + 2 Orthophosphate + 2 L-Glutamate + 2 ADP (R05224, EC 6.3.5.9). Catalysed by cobyrinic acid a,c-diamide synthase: IPT68_08540.
Step 11: Hydrogenobyrinate a,c diamide => Cob(II)yrinate a,c diamide. Hydrogenobyrinate a,c diamide + Cobalt ion + ATP + H2O <=> Cob(II)yrinate a,c diamide + Orthophosphate + ADP + H+ (R05227, EC 6.6.1.2). Catalysed by cobaltochelatase CobN: cobN (IPT68_08525).

Reaction sequence 14:
Step 1: L-Glutamate => L-Glutamyl-tRNA(Glu). tRNA(Glu) + L-Glutamate + ATP <=> L-Glutamyl-tRNA(Glu) + Diphosphate + AMP (R05578, EC 6.1.1.17). Catalysed by glutamyl-tRNA synthetase: IPT68_26345.
Step 2: L-Glutamyl-tRNA(Glu) => (S)-4-Amino-5-oxopentanoate. Reaction R04109 (IPT68_20650), as in step 1 of reaction sequence 2.
Step 3: (S)-4-Amino-5-oxopentanoate => 5-Aminolevulinate. Reaction R02272 (hemL), as in step 2 of reaction sequence 2.
Step 4: 5-Aminolevulinate => Porphobilinogen. Reaction R00036 (hemB), as in step 3 of reaction sequence 2.
Step 5: Porphobilinogen => Hydroxymethylbilane. Reaction R00084 (hemC), as in step 4 of reaction sequence 2.
Step 6: Hydroxymethylbilane => Uroporphyrinogen III. Reaction R03165 (IPT68_14345, IPT68_20660), as in step 5 of reaction sequence 2.
Step 7: Uroporphyrinogen III => Coproporphyrinogen III. Reaction R03197 (hemE), as in step 6 of reaction sequence 2.

This pathway is Biosynthesis of cofactors - Streptomyces chromofuscus.
KEGG pathway schf01240
Class: Pathway map
